AGORA2 Staphylococcus aureus subsp aureus MRSA252: Vitamin B2 metabolism
Organism: Staphylococcus aureus subsp aureus MRSA252
13 reactions and 12 genes.

1. 3,4-Dihydroxy-2-butanone-4-phosphate synthase, EC 4.1.99.12
   D-ribulose 5-phosphate(2-) -> 3,4-dihydroxy-2-butanone 4-phosphate + Formate + H+  (cytosol)
   Genes: 282458.4.1857_6.peg
   MetaNetX MNXR26412

2. riboflavin synthase, EC 2.5.1.9
   4-(1-D-Ribitylamino)-5-aminouracil + 3,4-dihydroxy-2-butanone 4-phosphate -> 6,7-Dimethyl-8-(1-D-ribityl)lumazine + 2 H2O + phosphate  (cytosol)
   Genes: 282458.4.1856_8.peg
   MetaNetX MNXR82301

3. riboflavin synthase, EC 2.5.1.9
   2 6,7-Dimethyl-8-(1-D-ribityl)lumazine -> 4-(1-D-Ribitylamino)-5-aminouracil + Riboflavin  (cytosol)
   Genes: 282458.4.1858_10.peg
   MetaNetX MNXR84099

4. Riboflavin Kinase, EC 2.7.1.26
   ATP + Riboflavin -> ADP + FMN + H+  (cytosol)
   Genes: 282458.4.1251_19_17.peg
   KEGG R00549; MetaNetX MNXR103429

5. FMN Adenylyltransferase, EC 2.7.7.2
   ATP + FMN + H+ -> FAD + Diphosphate  (cytosol)
   Genes: 282458.4.1251_19_17.peg
   Rhea 17240; KEGG R00161; MetaNetX MNXR95501

6. diaminohydroxyphosphoribosylaminopryrimidine deaminase (25drapp), EC 3.5.4.26
   2,5-Diamino-6-(ribosylamino)-4-(3H)-pyrimidinone 5-phosphate + H2O + H+ -> 5-Amino-6-(5-phosphoribosylamino)uracil + Ammonium  (cytosol)
   Genes: 282458.4.1859_2_5.peg

7. 5-amino-6-(5-phosphoribosylamino)uracil reductase, EC 1.1.1.193
   5-Amino-6-(5-phosphoribosylamino)uracil + H+ + NADPH -> 5-Amino-6-(5-phosphoribitylamino)uracil + NADP+  (cytosol)
   Genes: 282458.4.1859_2_5.peg
   MetaNetX MNXR745

8. pyrimidine phosphatase, EC 3.1.3.-
   5-Amino-6-(5-phosphoribitylamino)uracil + H2O -> 4-(1-D-Ribitylamino)-5-aminouracil + phosphate  (cytosol)
   Genes: 282458.4.933.peg
   MetaNetX MNXR4352

9. Ferroxidase, EC 1.16.3.1
   4 Fe2+ + 4 H+ + O2 -> 4 Fe3+ + 2 H2O  (cytosol)
   Genes: SAR_RS11615
   MetaNetX MNXR2250

10. GTP cyclohydrolase II, EC 3.5.4.25
   GTP + 3 H2O -> 2,5-Diamino-6-hydroxy-4-(5-phosphoribosylamino)-pyrimidine + Formate + 2 H+ + Diphosphate  (cytosol)
   Genes: 282458.4.1857_6.peg
   MetaNetX MNXR2835

11. diaminohydroxyphosphoribosylaminopyrimidine deaminase, EC 3.5.4.26
   2,5-Diamino-6-hydroxy-4-(5-phosphoribosylamino)-pyrimidine + H2O + H+ -> 5-Amino-6-(5-phosphoribosylamino)uracil + Ammonium  (cytosol)
   Genes: SAR_RS09510 and SAR_RS09510
   MetaNetX MNXR82287

12. GTP diphosphokinase, EC 2.7.6.5
   ATP + GTP -> AMP + Guanosine 3-diphosphate 5-triphosphate + H+  (cytosol)
   Genes: SAR_RS08760 or (SAR_RS04945 or SAR_RS13575)
   MetaNetX MNXR69192

13. 5-Nucleotidase (dTMP), EC 3.1.3.35, 3.1.3.5, 3.1.3.89
   H2O + NMN -> phosphate + N-Ribosylnicotinamide  (cytosol)
   Genes: SAR_RS00125
   MetaNetX MNXR15016

Genes: 282458.4.1859_2_5.peg, 282458.4.1857_6.peg, SAR_RS09510, SAR_RS11615, 282458.4.1251_19_17.peg, SAR_RS08760, SAR_RS04945, SAR_RS13575, SAR_RS00125, 282458.4.933.peg, 282458.4.1856_8.peg, 282458.4.1858_10.peg